One subsystem of P3_D2 (Mvgnu/glyclact), a genome-scale metabolic model of an organism or community that the file does not name: 17 reactions and 24 genes.
The model file names no subsystems; reactions are grouped by the subsystem or pathway that their identifiers have in BiGG, VMH, KEGG or MetaCyc, so a group may be only a fragment of its pathway.

reaction | equation | compartment | EC | gene rule | PMID
Aspartate kinase | L-Aspartate + ATP ⇌ 4-Phospho-L-aspartate + ADP | cytosol | 2.7.2.4 | HCFLCFEL_01967 | -
Aspartate-semialdehyde dehydrogenase | L-Aspartate 4-semialdehyde + NADP+ + Phosphate ⇌ 4-Phospho-L-aspartate + H+ + NADPH | cytosol | 1.2.1.11 | HCFLCFEL_01968 | -
L-allo-threonine dehydrogenase | L-Allo-threonine + NADP+ ⇌ L-2-Amino-3-oxobutanoate + H+ + NADPH | cytosol | 1.1.1.381 | HCFLCFEL_00142 or HCFLCFEL_01771 or HCFLCFEL_02751 | -
L-2-amino-3-oxobutanoate decarboxylation (spontaneous) | L-2-Amino-3-oxobutanoate + H+ → Aminoacetone + CO2 | cytosol | 1.1.1.381 | none (spontaneous) | -
Homoserine dehydrogenase (NADPH) | L-Homoserine + NADP+ ⇌ L-Aspartate 4-semialdehyde + H+ + NADPH | cytosol | 1.1.1.3 | HCFLCFEL_02692 | -
Dihydrodipicolinate synthase | L-Aspartate 4-semialdehyde + Pyruvate → 2,3-Dihydrodipicolinate + 2 H2O + H+ | cytosol | - | HCFLCFEL_00242 or HCFLCFEL_00631 or HCFLCFEL_01225 | -
Dihydrodipicolinate reductase (NADPH) | 2,3-Dihydrodipicolinate + H+ + NADPH → NADP+ + 2,3,4,5-Tetrahydrodipicolinate | cytosol | 1.3.1.26 | HCFLCFEL_01234 | -
Tetrahydrodipicolinate succinylase | H2O + Succinyl-CoA + 2,3,4,5-Tetrahydrodipicolinate → CoA + N-Succinyl-2-L-amino-6-oxoheptanedioate | cytosol | 2.3.1.117 | HCFLCFEL_03783 | -
Succinyldiaminopimelate transaminase | 2-Oxoglutarate + N-Succinyl-LL-2,6-diaminoheptanedioate ⇌ L-Glutamate + N-Succinyl-2-L-amino-6-oxoheptanedioate | cytosol | 2.6.1.17 | HCFLCFEL_02738 or HCFLCFEL_02848 or HCFLCFEL_03319 or HCFLCFEL_03787 | -
Homoserine kinase | ATP + L-Homoserine → ADP + H+ + O-Phospho-L-homoserine | cytosol | 2.7.1.39 | HCFLCFEL_02691 | -
Threonine synthase | H2O + O-Phospho-L-homoserine → Phosphate + L-Threonine | cytosol | 4.2.3.1 | HCFLCFEL_01327 | -
Threonine aldolase | L-Threonine → Acetaldehyde + Glycine | cytosol | 4.1.2.48, 4.1.2.5 | HCFLCFEL_01753 | -
Succinyl-diaminopimelate desuccinylase | H2O + N-Succinyl-LL-2,6-diaminoheptanedioate → LL-2,6-Diaminoheptanedioate + Succinate | cytosol | 3.5.1.18 | HCFLCFEL_01323 or HCFLCFEL_03782 | -
Diaminopimelate epimerase | LL-2,6-Diaminoheptanedioate ⇌ Meso-2,6-Diaminoheptanedioate | cytosol | 5.1.1.7 | HCFLCFEL_01211 | -
Diaminopimelate decarboxylase | Meso-2,6-Diaminoheptanedioate + H+ → CO2 + L-Lysine | cytosol | 4.1.1.20 | HCFLCFEL_01006 or HCFLCFEL_02693 | -
Lysine decarboxylase | H+ + L-Lysine → 1,5-Diaminopentane + CO2 | cytosol | 4.1.1.18 | HCFLCFEL_01280 | -
L-allo-Threonine Aldolase | L-Allo-threonine → Acetaldehyde + Glycine | cytosol | - | HCFLCFEL_01753 | -

Genes: HCFLCFEL_01968, HCFLCFEL_01967, HCFLCFEL_00142, HCFLCFEL_01771, HCFLCFEL_02751, HCFLCFEL_01006, HCFLCFEL_02693, HCFLCFEL_01211, HCFLCFEL_01234, HCFLCFEL_00242, HCFLCFEL_00631, HCFLCFEL_01225, HCFLCFEL_02692, HCFLCFEL_02691, HCFLCFEL_01280, HCFLCFEL_01323, HCFLCFEL_03782, HCFLCFEL_02738, HCFLCFEL_02848, HCFLCFEL_03319, HCFLCFEL_03787, HCFLCFEL_03783, HCFLCFEL_01753, HCFLCFEL_01327

Subsystem: Threonine and Lysine Metabolism